Terpenoid backbone biosynthesis in Edwardsiella tarda ATCC 23685
Subsystem of AGORA 1.03 Edwardsiella tarda ATCC 23685, a genome-scale metabolic model of Edwardsiella tarda ATCC 23685. It holds 10 reactions and 7 genes.

1. 1-deoxy-D-xylulose 5-phosphate synthase, EC 2.2.1.7
   Glyceraldehyde 3-phosphate + H+ + pyruvate → CO2 + 1-deoxy-D-xylulose 5-phosphate  (cytosol)
   Genes: 500638.3.peg.1474

2. 1-deoxy-D-xylulose reductoisomerase, reversible
   1-deoxy-D-xylulose 5-phosphate + H+ + NADPH ⇌ 2-C-methyl-D-erythritol 4-phosphate + NADP+  (cytosol)
   Genes: 500638.3.peg.2528

3. 2-C-methyl-D-erythritol 4-phosphate cytidylyltransferase, EC 2.7.7.60
   2-C-methyl-D-erythritol 4-phosphate + CTP + H+ → 4-(cytidine 5-diphospho)-2-C-methyl-D-erythritol + Diphosphate  (cytosol)
   Genes: 500638.3.peg.550

4. 4-(cytidine 5-diphospho)-2-C-methyl-D-erythritol kinase, EC 2.7.1.148
   4-(cytidine 5-diphospho)-2-C-methyl-D-erythritol + ATP → 2-phospho-4-(cytidine 5-diphospho)-2-C-methyl-D-erythritol + ADP + H+  (cytosol)
   Genes: 500638.3.peg.2338

5. 2-C-methyl-D-erythritol 2,4-cyclodiphosphate synthase, EC 4.6.1.12
   2-phospho-4-(cytidine 5-diphospho)-2-C-methyl-D-erythritol → 2-C-methyl-D-erythritol 2,4-cyclodiphosphate + CMP  (cytosol)
   Genes: 500638.3.peg.549

6. 2C-methyl-D-erythritol 2,4 cyclodiphosphate dehydratase
   2-C-methyl-D-erythritol 2,4-cyclodiphosphate + NADH → 1-hydroxy-2-methyl-2-(E)-butenyl 4-diphosphate + H2O + NAD+  (cytosol)
   Genes: 500638.3.peg.1958

7. 1-hydroxy-2-methyl-2-(E)-butenyl 4-diphosphate reductase (dmpp), EC 1.17.1.2
   1-hydroxy-2-methyl-2-(E)-butenyl 4-diphosphate + H+ + NADH → Dimethylallyl diphosphate + H2O + NAD+  (cytosol)
   Genes: 500638.3.peg.623

8. 4-hydroxy-3-methylbut-2-enyl diphosphate reductase (NADP), reversible
   1-hydroxy-2-methyl-2-(E)-butenyl 4-diphosphate + H+ + NADPH ⇌ Dimethylallyl diphosphate + H2O + NADP+  (cytosol)
   Genes: 500638.3.peg.623

9. 1-hydroxy-2-methyl-2-(E)-butenyl 4-diphosphate reductase (ipdp), EC 1.17.1.2
   1-hydroxy-2-methyl-2-(E)-butenyl 4-diphosphate + H+ + NADH → H2O + Isopentenyl diphosphate + NAD+  (cytosol)
   Genes: 500638.3.peg.623

10. isopentenyl-diphosphateNAD(P)+ oxidoreductase
   1-hydroxy-2-methyl-2-(E)-butenyl 4-diphosphate + H+ + NADPH → H2O + Isopentenyl diphosphate + NADP+  (cytosol)
   Genes: 500638.3.peg.623